bin42.fa_assembly.RAST.mdl (vicru93/Community-scale-metabolic-modelling-in-AD): Thiamine metabolism
Organism: an organism or community that the file does not name
5 reactions and 4 genes.
The model file names no subsystems; reactions are grouped by the subsystem or pathway that their identifiers have in BiGG, VMH, KEGG or MetaCyc, so a group may be only a fragment of its pathway.

1. ATP:4-amino-5-hydroxymethyl-2-methylpyrimidine 5-phosphotransferase, EC 2.7.1.49
   ATP + Toxopyrimidine => ADP + H+ + 4-Amino-5-phosphomethyl-2-methylpyrimidine  (cytosol)
   Genes: bin42.fa_assembly.RAST.CDS.1444_mRNA and bin42.fa_assembly.RAST.CDS.1444

2. ATP:4-amino-2-methyl-5-phosphomethylpyrimidine phosphotransferase, EC 2.7.4.7
   ATP + H+ + 4-Amino-5-phosphomethyl-2-methylpyrimidine => ADP + 4-Amino-2-methyl-5-diphosphomethylpyrimidine  (cytosol)
   Genes: bin42.fa_assembly.RAST.CDS.1444_mRNA and bin42.fa_assembly.RAST.CDS.1444

3. 2-methyl-4-amino-5-hydroxymethylpyrimidine-diphosphate:4-methyl-5-(2-phosphoethyl)-thiazole 2-methyl-4-aminopyridine-5-methenyltransferase, EC 2.5.1.3
   4-Methyl-5--2-phosphoethyl-thiazole + 4-Amino-2-methyl-5-diphosphomethylpyrimidine => PPi + Thiamine phosphate  (cytosol)
   Genes: bin42.fa_assembly.RAST.CDS.1106_mRNA and bin42.fa_assembly.RAST.CDS.1106

4. thiamine-phosphate diphosphorylase, EC 2.5.1.3
   2 H+ + 4-Amino-2-methyl-5-diphosphomethylpyrimidine + 2-(2-Carboxy-4-methylthiazol-5-yl)ethyl phosphate => CO2 + PPi + Thiamine phosphate  (cytosol)
   Genes: bin42.fa_assembly.RAST.CDS.1106_mRNA and bin42.fa_assembly.RAST.CDS.1106

5. ATP:thiamine diphosphotransferase, EC 2.7.6.2
   Thiamin + ATP => AMP + TPP + H+  (cytosol)

Genes: bin42.fa_assembly.RAST.CDS.1106_mRNA, bin42.fa_assembly.RAST.CDS.1106, bin42.fa_assembly.RAST.CDS.1444_mRNA, bin42.fa_assembly.RAST.CDS.1444